De Novo Triacylglycerol Biosynthesis TG(21:0/i-14:0/i-21:0) (SMP0109712, PW110755)

Organism: Bos taurus
Category: Metabolic

Summary
A triglyceride (TG, triacylglycerol, TAG, or triacylglyceride) is an ester derived from glycerol and three fatty acids. Triglycerides are the main constituents of body fat in humans and other animals, as well as vegetable fat. They are also present in the blood to enable the bidirectional transference of adipose fat and blood glucose from the liver, and are a major component of human skin oils (Wikipedia). De novo biosynthesis of triglycerides is also known as the phosphatidic acid pathway, and it is mainly associated with the liver and adipose tissue. All membrane-localized enzymes are coloured dark green in the image. First, dihydroxyacetone phosphate (or glycerone phosphate) from glycolysis is used by the cytosolic enzyme glycerol-3-phosphate dehydrogenase [NAD(+)] to synthesize sn-glycerol 3-phosphate. Second, the mitochondrial outer membrane enzyme glycerol-3-phosphate acyltransferase esterifies an acyl-group to the sn-1 position of sn-glycerol 3-phosphate to form 1-acyl-sn-glycerol 3-phosphate (lysophosphatidic acid or LPA). The next three steps are localized to the endoplasmic reticulum membrane. The enzyme 1-acyl-sn-glycerol-3-phosphate acyltransferase converts LPA into phosphatidic acid (1,2-diacyl-sn-glycerol 3-phosphate) by esterifying an acyl-group to the sn-2 position of the glycerol backbone. Next, magnesium-dependent phosphatidate phosphatase catalyzes the conversion of phosphatidic acid into diacylglycerol. Last, the enzyme diacylglycerol O-acyltransferase synthesizes triacylglycerol from diacylglycerol and a fatty acyl-CoA.

Reactions and transport
1. NADH + Dihydroxyacetone phosphate + Hydrogen Ion => NAD + Glycerol 3-phosphate; enzyme: Glycerol-3-phosphate dehydrogenase [NAD(+)], cytoplasmic (GPD1)
2. Heneicosanoyl-CoA + Glycerol 3-phosphate => Coenzyme A + LPA(21:0/0:0); enzyme: Dihydroxyacetone phosphate acyltransferase (GNPAT)
3. Transport: LPA(21:0/0:0) [Mitochondrial Outer Membrane] => LPA(21:0/0:0) [Endoplasmic Reticulum Membrane]
4. LPA(21:0/0:0) + Isotetradecanoyl-CoA => Coenzyme A + PA(21:0/i-14:0); enzyme: 1-acyl-sn-glycerol-3-phosphate acyltransferase alpha (AGPAT1)
5. Water + PA(21:0/i-14:0) => DG(21:0/i-14:0/0:0) + Phosphate; enzyme: Lipin 1 (LPIN1)
6. Isoheneicosanoyl-CoA + DG(21:0/i-14:0/0:0) => Coenzyme A + TG(21:0/i-14:0/i-21:0); enzyme: Diacylglycerol O-acyltransferase 1 (DGAT1)

Linked pathways
Glycolysis via Dihydroxyacetone phosphate

Proteins
Glycerol-3-phosphate dehydrogenase [NAD(+)], cytoplasmic (GPD1, Q5EA88); Dihydroxyacetone phosphate acyltransferase (GNPAT, A4IF87); Lipin 1 (LPIN1, E1BPE8); Diacylglycerol O-acyltransferase 1 (DGAT1, Q8MK44); 1-acyl-sn-glycerol-3-phosphate acyltransferase alpha (AGPAT1, Q95JH2)

Metabolites
Coenzyme A; DG(21:0/i-14:0/0:0); Dihydroxyacetone phosphate; Glycerol 3-phosphate; Heneicosanoyl-CoA; Hydrogen Ion; Isoheneicosanoyl-CoA; Isotetradecanoyl-CoA; LPA(21:0/0:0); NAD; NADH; PA(21:0/i-14:0); Phosphate; TG(21:0/i-14:0/i-21:0); Water